SRR9222419.asm1 (Gibbons-Lab/2021_microbiome_course_data): Nucleotide Salvage Pathway
Organism: an organism or community that the file does not name
132 reactions and 102 genes.
The model file names no subsystems; reactions are grouped by the subsystem or pathway that their identifiers have in BiGG, VMH, KEGG or MetaCyc, so a group may be only a fragment of its pathway.

1. 2',3'-cyclic-nucleotide phosphodiesterase (UMP) (periplasm) (23PDE2pp), EC 3.1.4.16
   2',3'-Cyclic UMP + H2O -> 3 UMP + H+  (periplasm)
   Genes: k141_282_21
   Rhea 27878, 27879; KEGG R03538; MetaNetX MNXR94723

2. 3'-nucleotidase (UMP) (periplasm) (3NTD2pp), EC 3.1.3.6
   3 UMP + H2O -> Phosphate + Uridine  (periplasm)
   Genes: k141_282_21 or k141_366_3
   Rhea 27890, 27891; KEGG R01877; MetaNetX MNXR94932

3. 2',3'-cyclic-nucleotide phosphodiesterase (CMP) (periplasm) (23PDE4pp), EC 3.1.4.16
   2',3'-Cyclic CMP + H2O -> 3 CMP + H+  (periplasm)
   Genes: k141_282_21
   Rhea 27882, 27883; KEGG R03929; MetaNetX MNXR94724

4. 3'-nucleotidase (CMP) (periplasm) (3NTD4pp), EC 3.1.3.6
   3 CMP + H2O -> Cytidine + Phosphate  (periplasm)
   Genes: k141_282_21 or k141_366_3 or k141_393_55
   Rhea 27894, 27895; KEGG R02370; MetaNetX MNXR94934

5. 2',3'-cyclic-nucleotide phosphodiesterase (AMP) (periplasm) (23PDE7pp), EC 3.1.4.16
   2',3'-Cyclic AMP + H2O -> 3 AMP + H+  (periplasm)
   Genes: k141_282_21
   Rhea 27886, 27887; KEGG R03537; MetaNetX MNXR94722

6. 3'-nucleotidase (AMP) (periplasm) (3NTD7pp), EC 3.1.3.6
   3 AMP + H2O -> Adenosine + Phosphate  (periplasm)
   Genes: k141_282_21 or k141_366_3 or k141_393_55
   Rhea 27898, 27899; KEGG R01562; MetaNetX MNXR94935

7. 2',3'-cyclic-nucleotide phosphodiesterase (GMP) (periplasm) (23PDE9pp), EC 3.1.4.16
   2',3'-Cyclic GMP + H2O -> Guanosine 3 phosphate + H+  (periplasm)
   Genes: k141_282_21
   Rhea 27858, 27859; KEGG R05135; MetaNetX MNXR94725

8. 3'-nucleotidase (GMP) (periplasm) (3NTD9pp), EC 3.1.3.6
   Guanosine 3 phosphate + H2O -> Guanosine + Phosphate  (periplasm)
   Genes: k141_282_21 or k141_366_3
   Rhea 27862, 27863; KEGG R02148; MetaNetX MNXR94936

9. Adenylate kinase (ADK1), EC 2.7.4.3
   AMP + ATP <-> 2 ADP  (cytosol)
   Genes: k141_172_66 or k141_432_58 or k141_8_5
   Rhea 12973, 12974; KEGG R00127; MetaNetX MNXR95450

10. Adentylate kinase (GTP) (ADK3), EC 2.7.4.10, 2.7.4.4
   AMP + GTP <-> ADP + GDP  (cytosol)
   Genes: k141_366_84 or k141_432_58
   Rhea 29863, 29864; MetaNetX MNXR95452

11. Adenylate cyclase (ADNCYC), EC 4.6.1.1
   ATP -> CAMP + Diphosphate  (cytosol)
   Genes: k141_20_5
   Rhea 15389, 15390; KEGG R00089; MetaNetX MNXR95444

12. 3',5'-cyclic-nucleotide phosphodiesterase (PDE1), EC 3.1.4.17, 3.1.4.53
   CAMP + H2O -> AMP + H+  (cytosol)
   Genes: k141_186_63 or k141_386_29 or k141_411_17
   Rhea 25277, 25278; KEGG R00191; MetaNetX MNXR95886

13. ADPribose diphosphatase (ADPRDP), EC 3.6.1.13
   ADPribose + H2O -> AMP + 2 H+ + Alpha-D-Ribose 5-phosphate  (cytosol)
   Genes: k141_282_59 or k141_401_2 or k141_432_83 or k141_56_15
   MetaNetX MNXR95480

14. AMP nucleosidase (AMPN), EC 3.2.2.4
   AMP + H2O -> Adenine + Alpha-D-Ribose 5-phosphate  (cytosol)
   Genes: k141_56_70
   MetaNetX MNXR95827

15. Adenine deaminase (ADD), EC 3.5.4.2
   Adenine + H2O + H+ -> Hypoxanthine + Ammonium  (cytosol)
   Genes: k141_282_9 or k141_3_25
   Rhea 23688, 23689; KEGG R01244; MetaNetX MNXR95443

16. Hypoxanthine phosphoribosyltransferase (Hypoxanthine) (HXPRT), EC 2.4.2.8
   Hypoxanthine + 5-Phospho-alpha-D-ribose 1-diphosphate -> IMP + Diphosphate  (cytosol)
   Genes: k141_172_65 or k141_386_122
   Rhea 17973, 17974; KEGG R01132; MetaNetX MNXR100752

17. 5'-nucleotidase (IMP) (NTD11), EC 3.1.3.5, 3.1.3.99
   H2O + IMP -> Inosine + Phosphate  (cytosol)
   Genes: k141_366_195 or k141_393_55 or k141_421_30 or k141_69_44
   Rhea 27718, 27719; KEGG R01126; MetaNetX MNXR102030

18. Purine-nucleoside phosphorylase (Inosine) (PUNP5), EC 2.4.2.1, 2.4.2.15
   Inosine + Phosphate <-> Hypoxanthine + Alpha-D-Ribose 1-phosphate  (cytosol)
   Genes: k141_230_5 or k141_366_136
   Rhea 27646, 27647; KEGG R01863; MetaNetX MNXR103347

19. Purine-nucleoside phosphorylase (Deoxyinosine) (PUNP6), EC 2.4.2.1, 2.4.2.4
   Deoxyinosine + Phosphate <-> 2-Deoxy-D-ribose 1-phosphate + Hypoxanthine  (cytosol)
   Genes: k141_230_5 or k141_366_136
   Rhea 27750, 27751; KEGG R02748; MetaNetX MNXR103348

20. Deoxyuridine phosphorylase (DURIPP), EC 2.4.2.1, 2.4.2.2, 2.4.2.3, 2.4.2.4
   Deoxyuridine + Phosphate <-> 2-Deoxy-D-ribose 1-phosphate + Uracil  (cytosol)
   Genes: k141_230_5 or k141_366_123 or k141_366_136
   Rhea 22824, 22825; KEGG R02484; MetaNetX MNXR97818

21. Purine-nucleoside phosphorylase (Deoxyadenosine) (PUNP2), EC 2.4.2.1
   Deoxyadenosine + Phosphate <-> 2-Deoxy-D-ribose 1-phosphate + Adenine  (cytosol)
   Genes: k141_230_5 or k141_366_136
   Rhea 27742, 27743; KEGG R02557; MetaNetX MNXR103344

22. Purine-nucleoside phosphorylase (Deoxyguanosine) (PUNP4), EC 2.4.2.1, 2.4.2.4
   Deoxyguanosine + Phosphate <-> 2-Deoxy-D-ribose 1-phosphate + Guanine  (cytosol)
   Genes: k141_230_5 or k141_366_136
   Rhea 27738, 27739; KEGG R01969; MetaNetX MNXR103346

23. Thymidine phosphorylase (TMDPP), EC 2.4.2.2, 2.4.2.4
   Phosphate + Thymidine <-> 2-Deoxy-D-ribose 1-phosphate + Thymine  (cytosol)
   Genes: k141_230_5 or k141_366_123
   Rhea 16037, 16038; KEGG R01570; MetaNetX MNXR104887

24. Guanine deaminase (GUAD), EC 3.5.4.3
   Guanine + H2O + H+ -> Ammonium + Xanthine  (cytosol)
   Genes: k141_28_8 or k141_3_26
   Rhea 14665, 14666; KEGG R01676; MetaNetX MNXR100464

25. Purine-nucleoside phosphorylase (Xanthosine) (PUNP7), EC 2.4.2.-, 2.4.2.1
   Phosphate + Xanthosine <-> Alpha-D-Ribose 1-phosphate + Xanthine  (cytosol)
   Genes: k141_230_5 or k141_366_136
   Rhea 27638, 27639; KEGG R02297; MetaNetX MNXR103349

26. Purine-nucleoside phosphorylase (Adenosine) (PUNP1), EC 2.4.2.1
   Adenosine + Phosphate <-> Adenine + Alpha-D-Ribose 1-phosphate  (cytosol)
   Genes: k141_230_5 or k141_366_136
   Rhea 27642, 27643; KEGG R01561; MetaNetX MNXR103343

27. Adenine phosphoribosyltransferase (ADPT), EC 2.4.2.7, 2.4.2.8
   Adenine + 5-Phospho-alpha-D-ribose 1-diphosphate -> AMP + Diphosphate  (cytosol)
   Genes: k141_366_169 or k141_386_122 or k141_407_7 or k141_421_45 or k141_92_39
   Rhea 16609, 16610; KEGG R00190; MetaNetX MNXR95482

28. Purine-nucleoside phosphorylase (Guanosine) (PUNP3), EC 2.4.2.1, 2.4.2.15
   Guanosine + Phosphate <-> Guanine + Alpha-D-Ribose 1-phosphate  (cytosol)
   Genes: k141_230_5 or k141_366_136
   Rhea 13233, 13234; KEGG R02147; MetaNetX MNXR103345

29. Guanine phosphoribosyltransferase (GUAPRT), EC 2.4.2.22, 2.4.2.7, 2.4.2.8
   Guanine + 5-Phospho-alpha-D-ribose 1-diphosphate -> GMP + Diphosphate  (cytosol)
   Genes: k141_172_65 or k141_366_169 or k141_386_122 or k141_407_7
   Rhea 25424, 25425; KEGG R01229; MetaNetX MNXR100409

30. Guanylate kinase (GMP:ATP) (GK1), EC 2.7.4.8
   ATP + GMP <-> ADP + GDP  (cytosol)
   Genes: k141_172_28 or k141_366_84
   Rhea 20780, 20781; KEGG R00332; MetaNetX MNXR100144

31. 5'-nucleotidase (GMP) (NTD9), EC 3.1.3.5
   GMP + H2O -> Guanosine + Phosphate  (cytosol)
   Genes: k141_282_21 or k141_284_3 or k141_393_55 or k141_421_30 or k141_69_44
   Rhea 27714, 27715; KEGG R01227; MetaNetX MNXR100381

32. Pyrimidine-nucleoside phosphorylase (uracil) (PYNP2r), EC 2.4.2.2, 2.4.2.3
   Phosphate + Uridine <-> Alpha-D-Ribose 1-phosphate + Uracil  (cytosol)
   Genes: k141_366_123
   Rhea 24388, 24389; KEGG R01876; MetaNetX MNXR103377

33. Dihydrouracil dehydrogenase (NAD) (DURADx), EC 1.3.1.1
   5,6-dihydrouracil + NAD+ <-> H+ + NADH + Uracil  (cytosol)
   Genes: k141_140_35
   Rhea 20189, 20190; KEGG R00977; MetaNetX MNXR97816

34. Uracil phosphoribosyltransferase (UPPRT), EC 2.4.2.9
   5-Phospho-alpha-D-ribose 1-diphosphate + Uracil -> Diphosphate + UMP  (cytosol)
   Genes: k141_293_63 or k141_432_99
   Rhea 13017, 13018; KEGG R00966; MetaNetX MNXR105142

35. 5'-nucleotidase (UMP) (NTD2), EC 3.1.3.5
   H2O + UMP -> Phosphate + Uridine  (cytosol)
   Genes: k141_282_21 or k141_284_3 or k141_393_55 or k141_421_30 or k141_69_44
   Rhea 29359, 29360; KEGG R00963; MetaNetX MNXR102032

36. Uridine kinase  ATPUridine (URIK1), EC 2.7.1.213, 2.7.1.48
   ATP + Uridine -> ADP + H+ + UMP  (cytosol)
   Genes: k141_152_9 or k141_215_16 or k141_398_68
   Rhea 16825, 16826; KEGG R00964; MetaNetX MNXR105162

37. UMP kinase (UMPK), EC 2.7.4.14, 2.7.4.22, 2.7.4.4
   ATP + UMP <-> ADP + UDP  (cytosol)
   Genes: k141_28_16 or k141_366_105 or k141_393_14 or k141_401_6 or k141_87_15 or (k141_366_105 and k141_87_15)
   Rhea 24400, 24401; KEGG R00158; MetaNetX MNXR105118

38. Uridine kinase (GTP:Uridine) (URIK2), EC 2.7.1.48
   GTP + Uridine -> GDP + H+ + UMP  (cytosol)
   Genes: k141_152_9 or k141_215_16 or k141_398_68
   Rhea 27650, 27651; KEGG R00968; MetaNetX MNXR105163

39. Xanthine phosphoribosyltransferase (XPPT), EC 2.4.2.22, 2.4.2.8
   5-Phospho-alpha-D-ribose 1-diphosphate + Xanthine -> Diphosphate + Xanthosine 5'-phosphate  (cytosol)
   Genes: k141_172_65 or k141_386_122 or k141_421_45
   Rhea 10800, 10801; KEGG R02142; MetaNetX MNXR105243

40. 5'-nucleotidase (XMP) (NTD10), EC 3.1.3.5
   H2O + Xanthosine 5'-phosphate -> Phosphate + Xanthosine  (cytosol)
   Genes: k141_282_21 or k141_284_3 or k141_393_55 or k141_421_30 or k141_69_44
   Rhea 28530, 28531; KEGG R02719; MetaNetX MNXR102029

41. Ap4A synthetase (AP4AS), EC 2.7.7
   2 ATP + H+ -> P1,P4-Bis(5'-adenosyl) tetraphosphate + Diphosphate  (cytosol)
   Genes: k141_12_4 or k141_172_52 or k141_238_18
   Rhea 34935, 34936; MetaNetX MNXR95858

42. Ap4A hydrolase (AP4AH), EC 3.6.1.41
   P1,P4-Bis(5'-adenosyl) tetraphosphate + H2O -> 2 ADP + 2 H+  (cytosol)
   Rhea 24252, 24253; KEGG R00125; MetaNetX MNXR95856

43. ATP amine hydrolysis (spontaneous) (ATPHs), EC 3.5.4.17, 3.5.4.18
   ATP + H2O + H+ -> ITP + Ammonium  (cytosol)
   Genes: none (spontaneous)
   Rhea 13037, 13038; KEGG R00088; MetaNetX MNXR96130

44. Adentylate kinase (ITP) (ADK4)
   AMP + ITP <-> ADP + IDP  (cytosol)
   Genes: k141_432_58
   Rhea 29867, 29868; MetaNetX MNXR95453

45. Nucleoside-triphosphatase (ITP) (NTP10), EC 3.6.1.5
   H2O + ITP -> H+ + IDP + Phosphate  (cytosol)
   Genes: k141_366_70 or k141_393_7
   Rhea 28330, 28331; KEGG R00719; MetaNetX MNXR100892

46. Nucleoside triphosphate pyrophosphorylase (itp) (NTPP9), EC 3.6.1.-, 3.6.1.8, 3.6.1.9
   H2O + ITP -> H+ + IMP + Diphosphate  (cytosol)
   Genes: k141_316_12 or k141_65_18
   Rhea 29399, 29400; KEGG R00720; MetaNetX MNXR102056

47. Cytosine deaminase (CSND), EC 3.5.4.1
   Cytosine + H2O + H+ -> Ammonium + Uracil  (cytosol)
   Genes: k141_386_17
   Rhea 20605, 20606; KEGG R00974; MetaNetX MNXR96927

48. Cytidylate kinase (CMP) (CYTK1), EC 2.7.4.14, 2.7.4.25
   ATP + CMP <-> ADP + CDP  (cytosol)
   Genes: k141_28_16 or k141_366_105 or k141_401_6
   Rhea 11600, 11601; KEGG R00512; MetaNetX MNXR97047

49. Nucleoside-diphosphate kinase (ATP:CDP) (NDPK3), EC 2.7.4.6
   ATP + CDP <-> ADP + CTP  (cytosol)
   Genes: k141_172_66 or k141_232_13 or k141_295_2 or k141_432_58
   Rhea 25237, 25238; KEGG R00570; MetaNetX MNXR101936

50. Nucleoside-triphosphatase (CTP) (NTP5), EC 3.6.1.15, 3.6.1.5
   CTP + H2O -> CDP + H+ + Phosphate  (cytosol)
   Genes: k141_316_13 or k141_366_70 or k141_393_7
   Rhea 29387, 29388; KEGG R00569; MetaNetX MNXR102045

51. Pyruvate kinase(4) (PYK4), EC 2.7.1.40
   CDP + H+ + Phosphoenolpyruvate -> CTP + Pyruvate  (cytosol)
   Genes: k141_232_13
   KEGG R00572; MetaNetX MNXR103373

52. Nucleoside triphosphate pyrophosphorylase (ctp) (NTPP4), EC 3.6.1.65, 3.6.1.8, 3.6.1.9
   CTP + H2O -> CMP + H+ + Diphosphate  (cytosol)
   Genes: k141_65_18
   Rhea 27762, 27763; KEGG R00515; MetaNetX MNXR102053

53. Ribonucleoside triphosphate reductase  CTP (RNTR3), EC 1.17.4.2
   CTP + Reduced thioredoxin -> DCTP + H2O + Oxidized thioredoxin  (cytosol)
   Genes: k141_172_38 or k141_393_26 or k141_3_87 or k141_432_170 or (k141_3_87 and k141_3_95)
   KEGG R02022; MetaNetX MNXR104076

54. DCTP deaminase (DCTPD), EC 3.5.4.13
   DCTP + H2O + H+ -> DUTP + Ammonium  (cytosol)
   Genes: k141_371_3
   Rhea 22680, 22681; KEGG R02325; MetaNetX MNXR97201

55. DUTP diphosphatase (DUTPDP), EC 3.6.1.-, 3.6.1.23, 3.6.1.9
   DUTP + H2O -> DUMP + H+ + Diphosphate  (cytosol)
   Genes: k141_269_18 or k141_65_18
   Rhea 10248, 10249; KEGG R02100; MetaNetX MNXR97822

56. 5'-nucleotidase (dUMP) (NTD1), EC 3.1.3.5, 3.1.3.89
   DUMP + H2O -> Deoxyuridine + Phosphate  (cytosol)
   Genes: k141_284_3 or k141_393_55 or k141_69_44
   Rhea 29355, 29356; KEGG R02102; MetaNetX MNXR102028

57. Deoxyuridine kinase (ATP:Deoxyuridine) (DURIK1), EC 2.7.1.145, 2.7.1.21
   ATP + Deoxyuridine -> ADP + DUMP + H+  (cytosol)
   Genes: k141_386_26 or k141_403_24
   Rhea 28206, 28207; KEGG R02099; MetaNetX MNXR97817

58. Thymidylate synthase (TMDS), EC 2.1.1.45
   DUMP + 5,10-Methylenetetrahydrofolate -> 7,8-Dihydrofolate + DTMP  (cytosol)
   Genes: k141_28_29 or k141_366_129
   Rhea 12104, 12105; KEGG R02101; MetaNetX MNXR104889

59. DTMP kinase (DTMPK), EC 2.7.4.12, 2.7.4.13, 2.7.4.9
   ATP + DTMP <-> ADP + DTDP  (cytosol)
   Genes: k141_91_25
   Rhea 13517, 13518; KEGG R02094; MetaNetX MNXR97804

60. Nucleoside-diphosphate kinase (ATP:dTDP) (NDPK4), EC 2.7.4.6
   ATP + DTDP <-> ADP + DTTP  (cytosol)
   Genes: k141_172_66 or k141_295_2 or k141_432_58
   Rhea 27682, 27683; KEGG R02093; MetaNetX MNXR101937

61. Nucleoside triphosphate pyrophosphorylase (dttp) (NTPP7), EC 3.6.1.19, 3.6.1.9
   DTTP + H2O -> DTMP + H+ + Diphosphate  (cytosol)
   Genes: k141_421_99 or k141_65_18 or k141_80_6
   Rhea 28534, 28535; KEGG R11323; MetaNetX MNXR97809

62. 5'-nucleotidase (dTMP) (NTD5), EC 3.1.3.35, 3.1.3.5, 3.1.3.89
   DTMP + H2O -> Phosphate + Thymidine  (cytosol)
   Genes: k141_282_21 or k141_284_3 or k141_393_55 or k141_69_44
   Rhea 11080, 11081; KEGG R01569; MetaNetX MNXR102035

63. Thymidine kinase (ATP:thymidine) (TMDK1), EC 2.7.1.145, 2.7.1.21
   ATP + Thymidine -> ADP + DTMP + H+  (cytosol)
   Genes: k141_386_26 or k141_403_24
   Rhea 19129, 19130; KEGG R01567; MetaNetX MNXR104885

64. Uridylate kinase (dUMP) (URIDK2r), EC 2.7.4.13, 2.7.4.4, 2.7.4.9
   ATP + DUMP <-> ADP + DUDP  (cytosol)
   Genes: k141_366_105 or k141_393_14 or k141_43_23 or k141_87_15 or k141_91_25
   Rhea 30655, 30656; KEGG R02098; MetaNetX MNXR105160

65. Nucleoside-diphosphate kinase (ATP:dUDP) (NDPK6), EC 2.7.4.6
   ATP + DUDP <-> ADP + DUTP  (cytosol)
   Genes: k141_172_66 or k141_295_2 or k141_432_58
   Rhea 28582, 28583; KEGG R02331; MetaNetX MNXR101938

66. Nucleoside-diphosphate kinase (ATP:dCDP) (NDPK7), EC 2.7.4.6
   ATP + DCDP <-> ADP + DCTP  (cytosol)
   Genes: k141_172_66 or k141_295_2 or k141_432_58
   Rhea 27678, 27679; KEGG R02326; MetaNetX MNXR101939

67. Nucleoside triphosphate pyrophosphorylase (dctp) (NTPP3), EC 3.6.1.12, 3.6.1.65, 3.6.1.9
   DCTP + H2O -> DCMP + H+ + Diphosphate  (cytosol)
   Genes: k141_65_18
   Rhea 22636, 22637; KEGG R01668; MetaNetX MNXR97203

68. Cytidylate kinase (dCMP) (CYTK2), EC 2.7.4.13, 2.7.4.14, 2.7.4.25
   ATP + DCMP <-> ADP + DCDP  (cytosol)
   Genes: k141_28_16 or k141_366_105
   Rhea 25094, 25095; KEGG R01665; MetaNetX MNXR97053

69. 5'-nucleotidase (dCMP) (NTD3), EC 3.1.3.5, 3.1.3.89
   DCMP + H2O -> Deoxycytidine + Phosphate  (cytosol)
   Genes: k141_282_21 or k141_284_3 or k141_393_55 or k141_69_44
   Rhea 29363, 29364; KEGG R01664; MetaNetX MNXR102033

70. Deoxycytidine deaminase (DCYTD), EC 3.5.4.5
   Deoxycytidine + H2O + H+ -> Deoxyuridine + Ammonium  (cytosol)
   Genes: k141_196_239 or k141_371_3
   Rhea 13433, 13434; KEGG R02485; MetaNetX MNXR97207

71. Ribonucleoside-triphosphate reductase (CTP) (flavodoxin) (RNTR3c)
   CTP + Flavodoxin (reduced) - obsolete -> DCTP + Flavodoxin (oxidized) - obsolete + H2O  (cytosol)
   Genes: k141_172_38 or (k141_139_10 and k141_172_38) or (k141_172_38 and k141_3_95) or (k141_139_10 and k141_172_38 and k141_3_95)
   MetaNetX MNXR104077

72. Ribonucleoside-diphosphate reductase (CDP) (RNDR3), EC 1.17.4.1
   CDP + Reduced thioredoxin -> DCDP + H2O + Oxidized thioredoxin  (cytosol)
   Genes: k141_133_25 or k141_393_26 or k141_409_8 or k141_432_170 or k141_45_10 or (k141_133_24 and k141_133_25) or (k141_133_25 and k141_393_26) or (k141_133_25 and k141_432_170) or (k141_133_25 and k141_45_10) or (k141_87_11 and k141_87_12)
   KEGG R02024; MetaNetX MNXR104064

73. Ribonucleoside-diphosphate reductase (CDP) (glutaredoxin) (RNDR3b)
   CDP + Glutaredoxin (reduced) -> DCDP + Glutaredoxin (oxidized) + H2O  (cytosol)
   Genes: k141_133_25 or (k141_87_11 and k141_87_12)
   MetaNetX MNXR104065

74. Diguanylate cyclase (DGUNC)
   2 GTP -> Cyclic diguanosine monophosphate + 2 Diphosphate  (cytosol)
   Genes: k141_164_10 or k141_172_50 or k141_196_171 or k141_238_3 or k141_386_29 or k141_421_49
   MetaNetX MNXR97353

75. GTP diphosphohydrolase (GTPH1), EC 3.6.1.5
   GTP + 2 H2O -> GMP + 2 H+ + 2 Phosphate  (cytosol)
   Genes: k141_366_168
   MetaNetX MNXR100458

76. GTP amine hydrolysis (spontaneous) (GTPHs)
   GTP + H2O + H+ -> Ammonium + XTP  (cytosol)
   Genes: none (spontaneous)
   MetaNetX MNXR100459

77. Nucleoside triphosphate pyrophosphorylase (xtp) (NTPP11), EC 3.6.1.-, 3.6.1.66
   H2O + XTP -> H+ + Diphosphate + Xanthosine 5'-phosphate  (cytosol)
   Genes: k141_316_12 or k141_65_18
   Rhea 28610, 28611; KEGG R02720; MetaNetX MNXR102051

78. Guanylate cyclase (GUACYC), EC 4.6.1.1, 4.6.1.2
   GTP -> 3',5'-Cyclic GMP + Diphosphate  (cytosol)
   Genes: k141_196_171 or k141_386_151 or k141_386_29 or k141_421_49 or k141_63_13
   Rhea 13665, 13666; KEGG R00434; MetaNetX MNXR100463

79. 3',5'-cyclic-nucleotide phosphodiesterase (PDE4), EC 3.1.4.17, 3.1.4.35
   3',5'-Cyclic GMP + H2O -> GMP + H+  (cytosol)
   Genes: k141_186_63 or k141_238_30 or k141_386_29 or k141_411_17 or k141_421_107
   Rhea 16957, 16958; KEGG R01234; MetaNetX MNXR100078

80. Linear diguanylate phosphodiesterase (LDGUNPD)
   5-Phosphoguanylyl(3->5)guanosine + H2O -> 2 GMP + H+  (cytosol)
   Genes: k141_386_29
   MetaNetX MNXR101036

81. Nucleoside-diphosphate kinase (ATP:GDP) (NDPK1), EC 2.7.4.6
   ATP + GDP <-> ADP + GTP  (cytosol)
   Genes: k141_172_66 or k141_232_13 or k141_295_2 or k141_432_58
   Rhea 27686, 27687; KEGG R00330; MetaNetX MNXR96119

82. Nucleoside-diphosphate kinase (ATP:UDP) (NDPK2), EC 2.7.4.6
   ATP + UDP <-> ADP + UTP  (cytosol)
   Genes: k141_172_66 or k141_295_2 or k141_432_58
   Rhea 25098, 25099; KEGG R00156; MetaNetX MNXR101935

83. Nucleoside triphosphate pyrophosphorylase (utp) (NTPP8), EC 3.6.1.8, 3.6.1.9
   H2O + UTP -> H+ + Diphosphate + UMP  (cytosol)
   Genes: k141_421_99 or k141_65_18 or k141_80_6
   Rhea 29395, 29396; KEGG R00662; MetaNetX MNXR102055

84. Ribonucleoside triphosphate reductase  UTP (RNTR4), EC 1.17.4.2
   Reduced thioredoxin + UTP -> DUTP + H2O + Oxidized thioredoxin  (cytosol)
   Genes: k141_172_38 or k141_393_26 or k141_3_87 or k141_432_170 or (k141_3_87 and k141_3_95)
   KEGG R02023; MetaNetX MNXR104079

85. Ribonucleoside-triphosphate reductase (UTP) (flavodoxin) (RNTR4c)
   Flavodoxin (reduced) - obsolete + UTP -> DUTP + Flavodoxin (oxidized) - obsolete + H2O  (cytosol)
   Genes: k141_172_38 or (k141_139_10 and k141_172_38) or (k141_172_38 and k141_3_95) or (k141_139_10 and k141_172_38 and k141_3_95)
   MetaNetX MNXR104080

86. Nicotinate-nucleotide adenylyltransferase (NNATr), EC 2.7.7.1, 2.7.7.18
   ATP + H+ + Nicotinate D-ribonucleotide <-> Deamino-NAD+ + Diphosphate  (cytosol)
   Genes: k141_172_26
   Rhea 22860, 22861; KEGG R03005; MetaNetX MNXR101978

87. 5'-nucleotidase (XMP) (NTD10pp), EC 3.1.3.5
   H2O + Xanthosine 5'-phosphate -> Phosphate + Xanthosine  (periplasm)
   Genes: k141_282_21
   Rhea 28530, 28531; KEGG R02719; MetaNetX MNXR102029

88. 5'-nucleotidase (IMP) (NTD11pp), EC 3.1.3.5, 3.1.3.99
   H2O + IMP -> Inosine + Phosphate  (periplasm)
   Genes: k141_282_21
   Rhea 27718, 27719; KEGG R01126; MetaNetX MNXR102030

89. 5'-nucleotidase (dIMP) (periplasm) (NTD12pp)
   DIMP C10H12N4O7P + H2O -> Deoxyinosine + Phosphate  (periplasm)
   Genes: k141_282_21
   Rhea 29383, 29384; MetaNetX MNXR102031

90. 5'-nucleotidase (dUMP) (NTD1pp), EC 3.1.3.5, 3.1.3.89
   DUMP + H2O -> Deoxyuridine + Phosphate  (periplasm)
   Genes: k141_282_21
   Rhea 29355, 29356; KEGG R02102; MetaNetX MNXR102028

91. 5'-nucleotidase (UMP) (NTD2pp), EC 3.1.3.5
   H2O + UMP -> Phosphate + Uridine  (periplasm)
   Genes: k141_282_21 or k141_366_3
   Rhea 29359, 29360; KEGG R00963; MetaNetX MNXR102032

92. 5'-nucleotidase (dCMP) (NTD3pp), EC 3.1.3.5, 3.1.3.89
   DCMP + H2O -> Deoxycytidine + Phosphate  (periplasm)
   Genes: k141_282_21
   Rhea 29363, 29364; KEGG R01664; MetaNetX MNXR102033

93. 5'-nucleotidase (CMP) (NTD4), EC 3.1.3.5, 3.1.3.91
   CMP + H2O -> Cytidine + Phosphate  (cytosol)
   Genes: k141_282_21 or k141_284_3 or k141_393_55 or k141_421_30 or k141_69_44
   Rhea 29367, 29368; KEGG R00511; MetaNetX MNXR102034

94. Cytidine deaminase (CYTD), EC 3.5.4.5
   Cytidine + H2O + H+ -> Ammonium + Uridine  (cytosol)
   Genes: k141_196_239
   Rhea 16069, 16070; KEGG R01878; MetaNetX MNXR97039

95. ATP:cytidine 5'-phosphotransferase (CYTDK1), EC 2.7.1.213, 2.7.1.48
   ATP + Cytidine -> ADP + CMP + H+  (cytosol)
   Genes: k141_152_9 or k141_398_68
   Rhea 24674, 24675; KEGG R00513; MetaNetX MNXR97041

96. Cytidine kinase (GTP) (CYTDK2), EC 2.7.1.213, 2.7.1.48
   Cytidine + GTP -> CMP + GDP + H+  (cytosol)
   Genes: k141_152_9 or k141_215_16 or k141_398_68
   Rhea 28162, 28163; KEGG R00517; MetaNetX MNXR97042

97. 5'-nucleotidase (dTMP) (NTD5pp), EC 3.1.3.35, 3.1.3.5, 3.1.3.89
   DTMP + H2O -> Phosphate + Thymidine  (periplasm)
   Genes: k141_282_21
   Rhea 11080, 11081; KEGG R01569; MetaNetX MNXR102035

98. 5'-nucleotidase (dAMP) (NTD6pp), EC 3.1.3.5, 3.1.3.89
   DAMP + H2O -> Deoxyadenosine + Phosphate  (periplasm)
   Genes: k141_282_21
   Rhea 29371, 29372; KEGG R02088; MetaNetX MNXR102036

99. 5'-nucleotidase (AMP) (NTD7), EC 3.1.3.5
   AMP + H2O -> Adenosine + Phosphate  (cytosol)
   Genes: k141_282_21 or k141_284_3 or k141_366_195 or k141_393_55 or k141_421_30 or k141_69_44
   Rhea 29375, 29376; KEGG R00183; MetaNetX MNXR102037

100. Adenosine deaminase (ADA), EC 3.5.4.4
   Adenosine + H2O + H+ -> Inosine + Ammonium  (cytosol)
   Genes: k141_201_14 or k141_321_60 or k141_386_17 or k141_3_26
   Rhea 24408, 24409; KEGG R01560; MetaNetX MNXR95432

101. Adenosine kinase (ADNK1), EC 2.7.1.20, 2.7.1.74
   Adenosine + ATP -> ADP + AMP + H+  (cytosol)
   Genes: k141_341_55 or k141_386_20 or k141_432_58
   Rhea 20824, 20825; KEGG R00185; MetaNetX MNXR95456

102. 5'-nucleotidase (dGMP) (NTD8pp), EC 3.1.3.5, 3.1.3.89
   DGMP + H2O -> Deoxyguanosine + Phosphate  (periplasm)
   Genes: k141_282_21
   Rhea 29379, 29380; KEGG R01968; MetaNetX MNXR102038

103. Nucleoside-triphosphatase (GTP) (NTP3), EC 3.6.1.15, 3.6.1.5, 3.6.5.1, 3.6.5.2, 3.6.5.3, 3.6.5.4, 3.6.5.5, 3.6.5.6
   GTP + H2O -> GDP + H+ + Phosphate  (cytosol)
   Genes: k141_238_34 or k141_28_13 or k141_316_20 or k141_366_70 or k141_393_7 or k141_432_34 or k141_440_24 or (k141_316_12 and k141_432_34 and k141_432_35)
   Rhea 19669, 19670; KEGG R00335; MetaNetX MNXR102043

104. Nucleoside triphosphate pyrophosphorylase (gtp) (NTPP2), EC 3.6.1.-, 3.6.1.8, 3.6.1.9
   GTP + H2O -> GMP + H+ + Diphosphate  (cytosol)
   Genes: k141_289_25 or k141_65_18 or (k141_133_24 and k141_133_25)
   Rhea 29391, 29392; KEGG R00426; MetaNetX MNXR102052

105. Nucleoside triphosphate pyrophosphorylase (atp) (NTPP6), EC 3.6.1.8, 3.6.1.9
   ATP + H2O -> AMP + H+ + Diphosphate  (cytosol)
   Genes: k141_65_18
   Rhea 14245, 14246; KEGG R00087; MetaNetX MNXR102054

106. Nucleoside triphosphate tripolyhydrolase (NTPTP2)
   GTP + H2O -> Guanosine + Inorganic triphosphate  (cytosol)
   Genes: k141_269_17
   Rhea 30559, 30560; MetaNetX MNXR102058

107. Pyruvate kinase(2) (PYK2), EC 2.7.1.40
   H+ + Phosphoenolpyruvate + UDP -> Pyruvate + UTP  (cytosol)
   Genes: k141_232_13
   KEGG R00659; MetaNetX MNXR103372

108. Pyruvate kinase(3) (PYK3), EC 2.7.1.40
   GDP + H+ + Phosphoenolpyruvate -> GTP + Pyruvate  (cytosol)
   Genes: k141_232_13
   Rhea 30295, 30296; KEGG R00430; MetaNetX MNXR100460

109. Ribonucleoside-diphosphate reductase (ADP) (RNDR1), EC 1.17.4.1
   ADP + Reduced thioredoxin -> DADP + H2O + Oxidized thioredoxin  (cytosol)
   Genes: k141_133_25 or k141_393_26 or k141_409_8 or k141_432_170 or k141_45_10 or (k141_133_24 and k141_133_25) or (k141_133_25 and k141_393_26) or (k141_133_25 and k141_432_170) or (k141_133_25 and k141_45_10) or (k141_409_8 and k141_87_12) or (k141_87_11 and k141_87_12)
   KEGG R02017; MetaNetX MNXR104060

110. Deoxyadenylate kinase (DADK), EC 2.7.4.11, 2.7.4.13, 2.7.4.3
   ATP + DAMP <-> ADP + DADP  (cytosol)
   Genes: k141_172_66 or k141_432_58 or k141_8_5
   Rhea 23100, 23101; KEGG R01547; MetaNetX MNXR96117

111. Nucleoside-diphosphate kinase (ATP:dADP) (NDPK8), EC 2.7.4.6
   ATP + DADP <-> ADP + DATP  (cytosol)
   Genes: k141_172_66 or k141_295_2 or k141_432_58
   Rhea 27674, 27675; KEGG R01137; MetaNetX MNXR101940

112. DATP amine hydrolysis (spontaneous) (DATPHs)
   DATP + H2O + H+ -> DITP(4-) + Ammonium  (cytosol)
   Genes: none (spontaneous)
   MetaNetX MNXR97174

113. Nucleoside-triphosphatase (dITP) (NTP11)
   DITP(4-) + H2O -> DIDP; 2'-deoxyinosine-5'-diphosphate(3-) + H+ + Phosphate  (cytosol)
   Genes: k141_316_12
   Rhea 30859, 30860; MetaNetX MNXR102040

114. Nucleoside triphosphate pyrophosphorylase (ditp) (NTPP10), EC 3.6.1.-, 3.6.1.66
   DITP(4-) + H2O -> DIMP C10H12N4O7P + H+ + Diphosphate  (cytosol)
   Genes: k141_316_12 or k141_65_18
   Rhea 28342, 28343; KEGG R03531; MetaNetX MNXR102050

115. 5'-nucleotidase (dIMP) (NTD12)
   DIMP C10H12N4O7P + H2O -> Deoxyinosine + Phosphate  (cytosol)
   Genes: k141_393_55 or k141_69_44
   Rhea 29383, 29384; MetaNetX MNXR102031

116. Nucleoside triphosphate pyrophosphorylase (datp) (NTPP5), EC 3.6.1.19, 3.6.1.9
   DATP + H2O -> DAMP + H+ + Diphosphate  (cytosol)
   Genes: k141_65_18
   Rhea 28334, 28335; MetaNetX MNXR97173

117. 5'-nucleotidase (dAMP) (NTD6), EC 3.1.3.5, 3.1.3.89
   DAMP + H2O -> Deoxyadenosine + Phosphate  (cytosol)
   Genes: k141_284_3 or k141_393_55 or k141_421_30 or k141_69_44
   Rhea 29371, 29372; KEGG R02088; MetaNetX MNXR102036

118. Deoxyadenosine deaminase (DADA), EC 3.5.4.4
   Deoxyadenosine + H2O + H+ -> Deoxyinosine + Ammonium  (cytosol)
   Genes: k141_201_14 or k141_321_60 or k141_386_17
   Rhea 28190, 28191; KEGG R02556; MetaNetX MNXR97076

119. Ribonucleoside-diphosphate reductase (ADP) (glutaredoxin) (RNDR1b)
   ADP + Glutaredoxin (reduced) -> DADP + Glutaredoxin (oxidized) + H2O  (cytosol)
   Genes: k141_133_25 or (k141_87_11 and k141_87_12)
   MetaNetX MNXR104061

120. Ribonucleoside-diphosphate reductase (GDP) (RNDR2), EC 1.17.4.1
   GDP + Reduced thioredoxin -> DGDP + H2O + Oxidized thioredoxin  (cytosol)
   Genes: k141_133_25 or k141_393_26 or k141_409_8 or k141_432_170 or k141_45_10 or (k141_133_24 and k141_133_25) or (k141_133_25 and k141_393_26) or (k141_133_25 and k141_432_170) or (k141_133_25 and k141_45_10) or (k141_87_11 and k141_87_12)
   KEGG R02019; MetaNetX MNXR104062

121. Deoxyguanylate kinase (dGMP:ATP) (DGK1), EC 2.7.4.12, 2.7.4.13, 2.7.4.8
   ATP + DGMP <-> ADP + DGDP  (cytosol)
   Genes: k141_172_28 or k141_366_84
   Rhea 12697, 12698; KEGG R02090; MetaNetX MNXR97320

122. Nucleoside-diphosphate kinase (ATP:dGDP) (NDPK5), EC 2.7.4.6
   ATP + DGDP <-> ADP + DGTP  (cytosol)
   Genes: k141_172_66 or k141_295_2 or k141_432_58
   Rhea 27690, 27691; KEGG R01857; MetaNetX MNXR96118

123. Nucleoside triphosphate pyrophosphorylase (dgtp) (NTPP1), EC 3.6.1.-, 3.6.1.19, 3.6.1.9
   DGTP + H2O -> DGMP + H+ + Diphosphate  (cytosol)
   Genes: k141_289_25 or k141_65_18
   Rhea 28362, 28363; KEGG R01855; MetaNetX MNXR102049

124. 5'-nucleotidase (dGMP) (NTD8), EC 3.1.3.5, 3.1.3.89
   DGMP + H2O -> Deoxyguanosine + Phosphate  (cytosol)
   Genes: k141_282_21 or k141_284_3 or k141_393_55 or k141_421_30 or k141_69_44
   Rhea 29379, 29380; KEGG R01968; MetaNetX MNXR102038

125. Nucleoside triphosphate tripolyhydrolase (NTPTP1), EC 3.1.5.1
   DGTP + H2O -> Deoxyguanosine + Inorganic triphosphate  (cytosol)
   Genes: k141_269_17
   Rhea 15193, 15194; KEGG R01856; MetaNetX MNXR102057

126. Ribonucleoside-diphosphate reductase (GDP) (glutaredoxin) (RNDR2b)
   GDP + Glutaredoxin (reduced) -> DGDP + Glutaredoxin (oxidized) + H2O  (cytosol)
   Genes: k141_133_25 or (k141_87_11 and k141_87_12)
   MetaNetX MNXR104063

127. Ribonucleoside-diphosphate reductase (UDP) (RNDR4), EC 1.17.4.1
   Reduced thioredoxin + UDP -> DUDP + H2O + Oxidized thioredoxin  (cytosol)
   Genes: k141_133_25 or k141_393_26 or k141_409_8 or k141_432_170 or k141_45_10 or (k141_133_24 and k141_133_25) or (k141_133_25 and k141_393_26) or (k141_133_25 and k141_432_170) or (k141_133_25 and k141_45_10) or (k141_409_8 and k141_87_12) or (k141_87_11 and k141_87_12)
   KEGG R02018; MetaNetX MNXR104066

128. Ribonucleoside-diphosphate reductase (UDP) (glutaredoxin) (RNDR4b)
   Glutaredoxin (reduced) + UDP -> DUDP + Glutaredoxin (oxidized) + H2O  (cytosol)
   Genes: k141_133_25 or (k141_87_11 and k141_87_12)
   MetaNetX MNXR104067

129. Ribonucleoside triphosphate reductase  ATP (RNTR1), EC 1.17.4.2
   ATP + Reduced thioredoxin -> DATP + H2O + Oxidized thioredoxin  (cytosol)
   Genes: k141_172_38 or k141_393_26 or k141_3_87 or k141_432_170 or (k141_3_87 and k141_3_95)
   KEGG R02014; MetaNetX MNXR104070

130. Ribonucleoside-triphosphate reductase (ATP) (flavodoxin) (RNTR1c)
   ATP + Flavodoxin (reduced) - obsolete -> DATP + Flavodoxin (oxidized) - obsolete + H2O  (cytosol)
   Genes: k141_172_38 or (k141_139_10 and k141_172_38) or (k141_172_38 and k141_3_95) or (k141_139_10 and k141_172_38 and k141_3_95)
   MetaNetX MNXR104071

131. Ribonucleoside triphosphate reductase  GTP (RNTR2), EC 1.17.4.2
   GTP + Reduced thioredoxin -> DGTP + H2O + Oxidized thioredoxin  (cytosol)
   Genes: k141_172_38 or k141_393_26 or k141_3_87 or k141_432_170 or (k141_3_87 and k141_3_95)
   KEGG R02020; MetaNetX MNXR104073

132. Ribonucleoside-triphosphate reductase (GTP) (flavodoxin) (RNTR2c)
   Flavodoxin (reduced) - obsolete + GTP -> DGTP + Flavodoxin (oxidized) - obsolete + H2O  (cytosol)
   Genes: k141_172_38 or (k141_139_10 and k141_172_38) or (k141_172_38 and k141_3_95) or (k141_139_10 and k141_172_38 and k141_3_95)
   MetaNetX MNXR104074

Genes: k141_282_21, k141_366_3, k141_393_55, k141_201_14, k141_321_60, k141_386_17, k141_3_26, k141_282_9, k141_3_25, k141_172_66, k141_432_58, k141_8_5, k141_366_84, k141_20_5, k141_341_55, k141_386_20, k141_282_59, k141_401_2, k141_432_83, k141_56_15, k141_366_169, k141_386_122, k141_407_7, k141_421_45, k141_92_39, k141_56_70, k141_12_4, k141_172_52, k141_238_18, k141_196_239, k141_152_9, k141_398_68, k141_215_16, k141_28_16, k141_366_105, k141_401_6, k141_371_3, k141_172_28, k141_164_10, k141_172_50, k141_196_171, k141_238_3, k141_386_29, k141_421_49, k141_91_25, k141_140_35, k141_386_26, k141_403_24, k141_230_5, k141_366_123, k141_366_136, k141_269_18, k141_65_18, k141_366_168, k141_386_151, k141_63_13, k141_28_8, k141_172_65, k141_232_13, k141_295_2, k141_172_26, k141_284_3, k141_69_44, k141_421_30, k141_366_195, k141_366_70, k141_393_7, k141_316_12, k141_238_34, k141_28_13, k141_316_20, k141_432_34, k141_440_24, k141_432_35, k141_316_13, k141_289_25, k141_133_24, k141_133_25, k141_421_99, k141_80_6, k141_269_17, k141_186_63, k141_411_17, k141_238_30, k141_421_107, k141_393_26, k141_409_8, k141_432_170, k141_45_10, k141_87_12, k141_87_11, k141_172_38, k141_3_87, k141_3_95, k141_139_10, k141_28_29, k141_366_129, k141_393_14, k141_87_15, k141_293_63, k141_432_99, k141_43_23